One subsystem of BR_LR_Cellulose (itsamit/BovineGut), a genome-scale metabolic model of an organism or community that the file does not name: 12 reactions and 2 genes.
The model file names no subsystems; reactions are grouped by the subsystem or pathway that their identifiers have in BiGG, VMH, KEGG or MetaCyc, so a group may be only a fragment of its pathway.

- 4-Coumaroyl-CoA + Pelargonin ⇌ Pelargonidin 3-O-beta-D-glucoside 5-O-(6-coumaroyl-beta-D-glucoside) + CoA in the c0br. hydroxycinnamoyl CoA anthocyanidin 3 5 diglucoside 5 O glucoside 6 O hydroxycinnamoyltransferase (EC 2.3.1.153), encoded by fig|6666666.1104739.peg.352.
- Caffeoyl-CoA + Cyanin ⇌ Cyanidin 3-glucoside 5-caffeoylglucoside + CoA in the c0br. hydroxycinnamoyl CoA anthocyanidin 3 5 diglucoside 5 O glucoside 6 O hydroxycinnamoyltransferase (EC 2.3.1.153), encoded by fig|6666666.1104739.peg.352.
- Delphin + Caffeoyl-CoA ⇌ Delphinidin 3-glucoside 5-caffoyl-glucoside + CoA in the c0br. hydroxycinnamoyl CoA anthocyanidin 3 5 diglucoside 5 O glucoside 6 O hydroxycinnamoyltransferase (EC 2.3.1.153), encoded by fig|6666666.1104739.peg.352.
- 4-Coumaroyl-CoA + Delphin ⇌ Delphinidin 3-O-beta-D-glucoside 5-O-(6-coumaroyl-beta-D-glucoside) + CoA in the c0br. hydroxycinnamoyl CoA anthocyanidin 3 5 diglucoside 5 O glucoside 6 O hydroxycinnamoyltransferase (EC 2.3.1.153), encoded by fig|6666666.1104739.peg.352.
- Caffeoyl-CoA + Pelargonin ⇌ Pelargonidin 3-glucoside 5-caffeoylglucoside + CoA in the c0br. hydroxycinnamoyl CoA anthocyanidin 3 5 diglucoside 5 O glucoside 6 O hydroxycinnamoyltransferase (EC 2.3.1.153), encoded by fig|6666666.1104739.peg.352.
- 4-Coumaroyl-CoA + Cyanin ⇌ Cyanidin 3-O-beta-D-glucoside 5-O-(6-coumaroyl-beta-D-glucoside) + CoA in the c0br. hydroxycinnamoyl CoA anthocyanidin 3 5 diglucoside 5 O glucoside 6 O hydroxycinnamoyltransferase (EC 2.3.1.153), encoded by fig|6666666.1104739.peg.352.
- 4-Coumaroyl-CoA + Pelargonin ⇌ Pelargonidin 3-O-beta-D-glucoside 5-O-(6-coumaroyl-beta-D-glucoside) + CoA in the c0lr. hydroxycinnamoyl CoA anthocyanidin 3 5 diglucoside 5 O glucoside 6 O hydroxycinnamoyltransferase (EC 2.3.1.153), encoded by fig|6666666.1104740.peg.2125.
- Caffeoyl-CoA + Cyanin ⇌ Cyanidin 3-glucoside 5-caffeoylglucoside + CoA in the c0lr. hydroxycinnamoyl CoA anthocyanidin 3 5 diglucoside 5 O glucoside 6 O hydroxycinnamoyltransferase (EC 2.3.1.153), encoded by fig|6666666.1104740.peg.2125.
- Delphin + Caffeoyl-CoA ⇌ Delphinidin 3-glucoside 5-caffoyl-glucoside + CoA in the c0lr. hydroxycinnamoyl CoA anthocyanidin 3 5 diglucoside 5 O glucoside 6 O hydroxycinnamoyltransferase (EC 2.3.1.153), encoded by fig|6666666.1104740.peg.2125.
- 4-Coumaroyl-CoA + Delphin ⇌ Delphinidin 3-O-beta-D-glucoside 5-O-(6-coumaroyl-beta-D-glucoside) + CoA in the c0lr. hydroxycinnamoyl CoA anthocyanidin 3 5 diglucoside 5 O glucoside 6 O hydroxycinnamoyltransferase (EC 2.3.1.153), encoded by fig|6666666.1104740.peg.2125.
- Caffeoyl-CoA + Pelargonin ⇌ Pelargonidin 3-glucoside 5-caffeoylglucoside + CoA in the c0lr. hydroxycinnamoyl CoA anthocyanidin 3 5 diglucoside 5 O glucoside 6 O hydroxycinnamoyltransferase (EC 2.3.1.153), encoded by fig|6666666.1104740.peg.2125.
- 4-Coumaroyl-CoA + Cyanin ⇌ Cyanidin 3-O-beta-D-glucoside 5-O-(6-coumaroyl-beta-D-glucoside) + CoA in the c0lr. hydroxycinnamoyl CoA anthocyanidin 3 5 diglucoside 5 O glucoside 6 O hydroxycinnamoyltransferase (EC 2.3.1.153), encoded by fig|6666666.1104740.peg.2125.

Genes: fig|6666666.1104739.peg.352, fig|6666666.1104740.peg.2125

Subsystem: Anthocyanin biosynthesis